Alanine and aspartate metabolism in Staphylococcus aureus M1450
Subsystem of AGORA2 Staphylococcus aureus M1450, a genome-scale metabolic model of Staphylococcus aureus M1450, version 2.01. It holds 8 reactions and 8 genes.

1. L-alanine dehydrogenase, EC 1.4.1.1
   L-alanine + H2O + NAD+ -> H+ + NADH + Ammonium + Pyruvate  (cytosol)
   Genes: 1158493.3.878.peg or 1158493.3.1140.peg

2. Alanine Racemase, EC 5.1.1.1
   L-alanine <-> D-alanine  (cytosol)
   Genes: 1158493.3.1548.peg
   Rhea 20252; KEGG R00401; MetaNetX MNXR95693

3. D-alanine--D-alanine ligase (EC 6.3.2.4)
   2 D-alanine + ATP -> ADP + D-Alanyl-D-alanine + H+ + phosphate  (cytosol)
   MetaNetX MNXR614

4. Argininosuccinate Lyase, EC 4.3.2.1
   N(omega)-(L-Arginino)succinate <-> L-arginine + Fumarate  (cytosol)
   Genes: 1158493.3.1400_25.peg or 1158493.3.397_26.peg
   Rhea 24023; KEGG R01086; MetaNetX MNXR95948

5. Argininosuccinate Synthase, EC 6.3.4.5
   L-aspartate + ATP + L-citrulline -> AMP + N(omega)-(L-Arginino)succinate + H+ + Diphosphate  (cytosol)
   Genes: 1158493.3.398_23.peg
   Rhea 10935; KEGG R01954; MetaNetX MNXR95949

6. Asparagine Synthase (Glutamine-Hydrolysing), EC 6.3.5.4
   L-aspartate + ATP + L-glutamine + H2O -> AMP + L-asparagine + L-glutamate + H+ + Diphosphate  (cytosol)
   Rhea 12231; KEGG R00578; MetaNetX MNXR96059

7. L-Asparagine Amidohydrolase / Cyanoamino Acid Metabolism / Nitrogen Metabolism Ec:3.5.1.1 Ec:3.5.1.38
   L-asparagine + H2O -> L-aspartate + Ammonium  (cytosol)
   Genes: 1158493.3.916_15.peg
   MetaNetX MNXR81754

8. Aspartate Transaminase, EC 2.6.1.1
   2-Oxoglutarate + L-aspartate <-> L-glutamate + Oxaloacetate  (cytosol)
   Genes: 1158493.3.1429.peg
   Rhea 21827; KEGG R00355; MetaNetX MNXR96079